1648923.37 (emmamglass/ProbioticsAndWomensHealth): genome-scale metabolic model of Bacillus paralicheniformis
File 1648923.37.sbml in the GitHub repository emmamglass/ProbioticsAndWomensHealth.

The model has 1496 reactions, 1565 metabolites and 1442 genes. Metabolites by compartment: cytosol 1517, extracellular 48.
The model file names no subsystems; reactions are grouped by the subsystem or pathway that their identifiers have in BiGG, VMH, KEGG or MetaCyc, so a group may be only a fragment of its pathway.

Subsystems (reactions, genes):
- Reactions with no subsystem: 112, 217
- Purine metabolism: 95, 116
- Pyrimidine metabolism: 71, 64
- Exchange and demand reactions: 49, 0
- Fatty acid biosynthesis: 43, 38
- Arginine and proline metabolism: 43, 64
- Transport: 41, 0
- Cysteine and methionine metabolism: 39, 53
- Glycine, serine and threonine metabolism: 34, 50
- Porphyrin and chlorophyll metabolism: 33, 40
- Glycolysis / Gluconeogenesis: 32, 66
- Fatty acid elongation: 27, 13
- Pentose phosphate pathway: 25, 50
- Alanine, aspartate and glutamate metabolism: 23, 44
- Valine, leucine and isoleucine degradation: 23, 29
- Ubiquinone and other terpenoid-quinone biosynthesis: 23, 38
- Phenylalanine metabolism: 22, 28
- Biosynthesis of 12-, 14- and 16-membered macrolides: 21, 4
- Amino sugar and nucleotide sugar metabolism: 20, 30
- Glycerophospholipid metabolism: 20, 30
- Pentose and glucuronate interconversions: 20, 30
- Metabolism of xenobiotics by cytochrome P450: 20, 5
- Phenylalanine, tyrosine and tryptophan biosynthesis: 19, 31
- Nicotinate and nicotinamide metabolism: 18, 28
- Starch and sucrose metabolism: 18, 36
- Tryptophan metabolism: 18, 18
- Valine, leucine and isoleucine biosynthesis: 18, 13
- Fructose and mannose metabolism: 17, 36
- Galactose metabolism: 16, 36
- Folate biosynthesis: 16, 20
- Glyoxylate and dicarboxylate metabolism: 16, 31
- One carbon pool by folate: 15, 15
- Pantothenate and CoA biosynthesis: 15, 18
- Lysine biosynthesis: 14, 32
- Benzoate degradation: 14, 20
- Biosynthesis of unsaturated fatty acids: 13, 20
- Thiamine metabolism: 13, 18
- Citrate cycle (TCA cycle): 13, 20
- Methane metabolism: 13, 17
- Terpenoid backbone biosynthesis: 13, 15
- Chlorocyclohexane and chlorobenzene degradation: 13, 11
- Pyruvate metabolism: 12, 33
- Butanoate metabolism: 12, 10
- Histidine metabolism: 12, 15
- Inositol phosphate metabolism: 12, 17
- Tyrosine metabolism: 11, 10
- Glycerolipid metabolism: 11, 26
- Propanoate metabolism: 10, 13
- Drug metabolism - other enzymes: 10, 14
- Chloroalkane and chloroalkene degradation: 10, 12
- Riboflavin metabolism: 10, 17
- Limonene and pinene degradation: 9, 9
- Fatty Acid Degradation: 9, 22
- beta-Alanine metabolism: 9, 13
- Glutathione metabolism: 9, 13
- Sulfur metabolism: 8, 16
- Selenocompound metabolism: 8, 29
- Aminobenzoate degradation: 8, 16
- Ascorbate and aldarate metabolism: 8, 14
- Peptidoglycan biosynthesis: 8, 14
- Vitamin B6 metabolism: 8, 12
- Drug metabolism - cytochrome P450: 7, 6
- Geraniol degradation: 6, 4
- Xylene degradation: 6, 9
- Lysine degradation: 6, 8
- Biotin metabolism: 6, 7
- alpha-Linolenic acid metabolism: 6, 2
- Glucosinolate biosynthesis: 6, 1
- Nitrogen metabolism: 5, 21
- Lipopolysaccharide biosynthesis: 4, 4
- Monoterpenoid biosynthesis: 4, 1
- Streptomycin biosynthesis: 4, 13
- D-Glutamine and D-glutamate metabolism: 4, 7
- D-Alanine metabolism: 4, 8
- Taurine and hypotaurine metabolism: 4, 5
- Primary bile acid biosynthesis: 4, 1
- Phenylpropanoid biosynthesis: 4, 6
- Toluene degradation: 4, 4
- Biosynthesis of type II polyketide products: 4, 2
- Nitrotoluene degradation: 4, 3
- Sphingolipid metabolism: 4, 8
- Styrene degradation: 3, 8
- fatty acid beta-oxidation II (peroxisome): 3, 7
- Cyanoamino acid metabolism: 3, 6
- Fluorobenzoate degradation: 3, 4
- Naphthalene degradation: 3, 7
- D-Arginine and D-ornithine metabolism: 3, 2
- Penicillin and cephalosporin biosynthesis: 2, 6
- Carbon fixation in photosynthetic organisms: 2, 5
- Caprolactam degradation: 2, 8
- Biosynthesis of ansamycins: 2, 5
- molybdenum cofactor biosynthesis: 2, 9
- Butirosin and neomycin biosynthesis: 2, 4
- Aminoacyl-tRNA biosynthesis: 2, 3
- Biosynthesis of siderophore group nonribosomal peptides: 2, 2
- Lipoic acid metabolism: 2, 3
- Steroid degradation: 2, 2
- Sesquiterpenoid and triterpenoid biosynthesis: 2, 1
- Arachidonic acid metabolism: 2, 4
- Tetracycline biosynthesis: 2, 1
- Ether lipid metabolism: 1, 3
- superpathway of cytosolic glycolysis (plants), pyruvate dehydrogenase and TCA cycle: 1, 5
- Synthesis and degradation of ketone bodies: 1, 1
- cyanate degradation: 1, 6
- pyruvate fermentation to acetate and lactate I: 1, 9
- C5-Branched dibasic acid metabolism: 1, 3
- Carotenoid biosynthesis: 1, 1
- glycerol degradation V: 1, 5
- superpathway of seleno-compound metabolism: 1, 5
- trehalose degradation I (low osmolarity): 1, 2
- beta-alanine biosynthesis II: 1, 4
- enterobacterial common antigen biosynthesis: 1, 2
- lactose degradation II: 1, 5
- Biosynthesis of vancomycin group antibiotics: 1, 2
- Polyketide sugar unit biosynthesis: 1, 2
- base-degraded thiamine salvage: 1, 2
- Retinol metabolism: 1, 3
- Ethylbenzene degradation: 1, 1
- Steroid hormone biosynthesis: 1, 1
- N-Glycan biosynthesis: 1, 1
- Phosphonate and phosphinate metabolism: 1, 1
- ribose phosphorylation: 1, 1
- acetyl-CoA fermentation to butanoate II: 1, 1
- unsaturated, even numbered fatty acid beta-oxidation: 1, 2
- Puromycin biosynthesis: 1, 1
- citrate lyase activation: 1, 1
- S-methyl-5'-thioadenosine degradation III: 1, 1
- superpathway of fatty acid biosynthesis initiation (E. coli): 1, 0
- oleoresin monoterpene volatiles biosynthesis: 1, 0
- poly(ribitol phosphate) wall teichoic acid biosynthesis I (B. subtilis): 1, 0
- rubber biosynthesis: 1, 0
- nitrate reduction I (denitrification): 1, 0
- iron reduction and absorption: 1, 0
- L-lysine biosynthesis I: 1, 0

Biomass reaction Biomass Reaction: 0.4 Protein biosynthesis + 0.15 RNA transcription + 0.05 DNA replication + 0.05 Lipid + 0.2 Cell Wall polymer + 0.2 Cofactor Pool + 20 H2O + 20 ATP => Biomass + 20 ADP + 20 Phosphate